# Metabolic pathways - Brevundimonas vesicularis (part 1 of 7)
KEGG pathway bvc01100
Organism: Brevundimonas vesicularis (Prokaryotes > Bacteria > Alphaproteobacteria > Brevundimonas)
Projected from a reference pathway through KEGG orthologs, so not all of it need apply to this organism.
Class: Pathway map

Fatty acid biosynthesis, elongation (module M00083, complete in this genome):
(1) Acetyl-[acyl-carrier protein] + Malonyl-[acyl-carrier protein] <=> Acetoacetyl-[acp]. Acetyl-[acyl-carrier protein] + Malonyl-[acyl-carrier protein] <=> Acetoacetyl-[acp] + CO2 + Acyl-carrier protein (R04355, EC 2.3.1.179, 2.3.1.41). Catalysed by 3-oxoacyl-[acyl-carrier-protein] synthase I: CEP68_06500; 3-oxoacyl-[acyl-carrier-protein] synthase II: fabF (CEP68_15210).
(2) Acetoacetyl-[acp] <=> (3R)-3-Hydroxybutanoyl-[acyl-carrier protein]. (3R)-3-Hydroxybutanoyl-[acyl-carrier protein] + NADP+ <=> Acetoacetyl-[acp] + NADPH + H+ (R04533, EC 1.1.1.100). Catalysed by 3-oxoacyl-[acyl-carrier protein] reductase: CEP68_03020, CEP68_06060, fabG (CEP68_15200).
(3) (3R)-3-Hydroxybutanoyl-[acyl-carrier protein] <=> But-2-enoyl-[acyl-carrier protein]. (3R)-3-Hydroxybutanoyl-[acyl-carrier protein] <=> But-2-enoyl-[acyl-carrier protein] + H2O (R04428, EC 4.2.1.59). Catalysed by 3-hydroxyacyl-[acyl-carrier protein] dehydratase / trans-2-decenoyl-[acyl-carrier protein] isomerase: CEP68_06505; 3-hydroxyacyl-[acyl-carrier-protein] dehydratase: fabZ (CEP68_00250).
(4) But-2-enoyl-[acyl-carrier protein] <=> Butyryl-[acp]. Butyryl-[acp] + NAD+ <=> But-2-enoyl-[acyl-carrier protein] + NADH + H+ (R04429, EC 1.3.1.9). Catalysed by enoyl-[acyl-carrier protein] reductase I: CEP68_10160. Alternatively: Butyryl-[acp] + NADP+ <=> But-2-enoyl-[acyl-carrier protein] + NADPH + H+ (R04430, EC 1.3.1.10). Catalysed by enoyl-[acyl-carrier protein] reductase I: CEP68_10160.
(5) Butyryl-[acp] + Malonyl-[acyl-carrier protein] <=> 3-Oxohexanoyl-[acp]. Butyryl-[acp] + Malonyl-[acyl-carrier protein] <=> 3-Oxohexanoyl-[acp] + CO2 + Acyl-carrier protein (R04952, EC 2.3.1.179, 2.3.1.41). Catalysed by 3-oxoacyl-[acyl-carrier-protein] synthase I: CEP68_06500; 3-oxoacyl-[acyl-carrier-protein] synthase II: fabF.
(6) 3-Oxohexanoyl-[acp] <=> (3R)-3-Hydroxyhexanoyl-[acyl-carrier protein]. (3R)-3-Hydroxyhexanoyl-[acyl-carrier protein] + NADP+ <=> 3-Oxohexanoyl-[acp] + NADPH + H+ (R04953, EC 1.1.1.100). Catalysed by 3-oxoacyl-[acyl-carrier protein] reductase: CEP68_03020, CEP68_06060, fabG.
(7) (3R)-3-Hydroxyhexanoyl-[acyl-carrier protein] <=> trans-Hex-2-enoyl-[acp]. (3R)-3-Hydroxyhexanoyl-[acyl-carrier protein] <=> trans-Hex-2-enoyl-[acp] + H2O (R04954, EC 4.2.1.59). Catalysed by 3-hydroxyacyl-[acyl-carrier protein] dehydratase / trans-2-decenoyl-[acyl-carrier protein] isomerase: CEP68_06505; 3-hydroxyacyl-[acyl-carrier-protein] dehydratase: fabZ.
(8) trans-Hex-2-enoyl-[acp] <=> Hexanoyl-[acp]. Hexanoyl-[acp] + NAD+ <=> trans-Hex-2-enoyl-[acp] + NADH + H+ (R04955, EC 1.3.1.9). Catalysed by enoyl-[acyl-carrier protein] reductase I: CEP68_10160. Alternatively: Hexanoyl-[acp] + NADP+ <=> trans-Hex-2-enoyl-[acp] + NADPH + H+ (R04956, EC 1.3.1.10). Catalysed by enoyl-[acyl-carrier protein] reductase I: CEP68_10160.
(9) Hexanoyl-[acp] + Malonyl-[acyl-carrier protein] <=> 3-Oxooctanoyl-[acp]. Hexanoyl-[acp] + Malonyl-[acyl-carrier protein] <=> 3-Oxooctanoyl-[acp] + CO2 + Acyl-carrier protein (R04957, EC 2.3.1.179, 2.3.1.41). Catalysed by 3-oxoacyl-[acyl-carrier-protein] synthase I: CEP68_06500; 3-oxoacyl-[acyl-carrier-protein] synthase II: fabF.
(10) 3-Oxooctanoyl-[acp] <=> (3R)-3-Hydroxyoctanoyl-[acyl-carrier protein]. (3R)-3-Hydroxyoctanoyl-[acyl-carrier protein] + NADP+ <=> 3-Oxooctanoyl-[acp] + NADPH + H+ (R04536, EC 1.1.1.100). Catalysed by 3-oxoacyl-[acyl-carrier protein] reductase: CEP68_03020, CEP68_06060, fabG.
(11) (3R)-3-Hydroxyoctanoyl-[acyl-carrier protein] <=> trans-Oct-2-enoyl-[acp]. (3R)-3-Hydroxyoctanoyl-[acyl-carrier protein] <=> trans-Oct-2-enoyl-[acp] + H2O (R04537, EC 4.2.1.59). Catalysed by 3-hydroxyacyl-[acyl-carrier protein] dehydratase / trans-2-decenoyl-[acyl-carrier protein] isomerase: CEP68_06505; 3-hydroxyacyl-[acyl-carrier-protein] dehydratase: fabZ.
(12) trans-Oct-2-enoyl-[acp] <=> Octanoyl-[acp]. Octanoyl-[acp] + NAD+ <=> trans-Oct-2-enoyl-[acp] + NADH + H+ (R04958, EC 1.3.1.9). Catalysed by enoyl-[acyl-carrier protein] reductase I: CEP68_10160. Alternatively: Octanoyl-[acp] + NADP+ <=> trans-Oct-2-enoyl-[acp] + NADPH + H+ (R04959, EC 1.3.1.10). Catalysed by enoyl-[acyl-carrier protein] reductase I: CEP68_10160.
(13) Octanoyl-[acp] + Malonyl-[acyl-carrier protein] <=> 3-Oxodecanoyl-[acp]. Octanoyl-[acp] + Malonyl-[acyl-carrier protein] <=> 3-Oxodecanoyl-[acp] + CO2 + Acyl-carrier protein (R04960, EC 2.3.1.179, 2.3.1.41). Catalysed by 3-oxoacyl-[acyl-carrier-protein] synthase I: CEP68_06500; 3-oxoacyl-[acyl-carrier-protein] synthase II: fabF.
(14) 3-Oxodecanoyl-[acp] <=> (3R)-3-Hydroxydecanoyl-[acyl-carrier protein]. (3R)-3-Hydroxydecanoyl-[acyl-carrier protein] + NADP+ <=> 3-Oxodecanoyl-[acp] + NADPH (R04534, EC 1.1.1.100). Catalysed by 3-oxoacyl-[acyl-carrier protein] reductase: CEP68_03020, CEP68_06060, fabG.
(15) (3R)-3-Hydroxydecanoyl-[acyl-carrier protein] <=> trans-Dec-2-enoyl-[acp]. (3R)-3-Hydroxydecanoyl-[acyl-carrier protein] <=> trans-Dec-2-enoyl-[acp] + H2O (R04535, EC 4.2.1.59). Catalysed by 3-hydroxyacyl-[acyl-carrier protein] dehydratase / trans-2-decenoyl-[acyl-carrier protein] isomerase: CEP68_06505; 3-hydroxyacyl-[acyl-carrier-protein] dehydratase: fabZ.
(16) trans-Dec-2-enoyl-[acp] <=> Decanoyl-[acp]. Decanoyl-[acp] + NAD+ <=> trans-Dec-2-enoyl-[acp] + NADH + H+ (R04961, EC 1.3.1.9). Catalysed by enoyl-[acyl-carrier protein] reductase I: CEP68_10160. Alternatively: Decanoyl-[acp] + NADP+ <=> trans-Dec-2-enoyl-[acp] + NADPH + H+ (R04962, EC 1.3.1.10). Catalysed by enoyl-[acyl-carrier protein] reductase I: CEP68_10160.
(17) Decanoyl-[acp] + Malonyl-[acyl-carrier protein] <=> 3-Oxododecanoyl-[acp]. Decanoyl-[acp] + Malonyl-[acyl-carrier protein] <=> 3-Oxododecanoyl-[acp] + CO2 + Acyl-carrier protein (R04963, EC 2.3.1.179, 2.3.1.41). Catalysed by 3-oxoacyl-[acyl-carrier-protein] synthase I: CEP68_06500; 3-oxoacyl-[acyl-carrier-protein] synthase II: fabF.
(18) 3-Oxododecanoyl-[acp] <=> (3R)-3-Hydroxydodecanoyl-[acyl-carrier protein]. (3R)-3-Hydroxydodecanoyl-[acyl-carrier protein] + NADP+ <=> 3-Oxododecanoyl-[acp] + NADPH + H+ (R04964, EC 1.1.1.100). Catalysed by 3-oxoacyl-[acyl-carrier protein] reductase: CEP68_03020, CEP68_06060, fabG.
(19) (3R)-3-Hydroxydodecanoyl-[acyl-carrier protein] <=> trans-Dodec-2-enoyl-[acp]. (3R)-3-Hydroxydodecanoyl-[acyl-carrier protein] <=> trans-Dodec-2-enoyl-[acp] + H2O (R04965, EC 4.2.1.59). Catalysed by 3-hydroxyacyl-[acyl-carrier protein] dehydratase / trans-2-decenoyl-[acyl-carrier protein] isomerase: CEP68_06505; 3-hydroxyacyl-[acyl-carrier-protein] dehydratase: fabZ.
(20) trans-Dodec-2-enoyl-[acp] <=> Dodecanoyl-[acyl-carrier protein]. Dodecanoyl-[acyl-carrier protein] + NAD+ <=> trans-Dodec-2-enoyl-[acp] + NADH + H+ (R04724, EC 1.3.1.9). Catalysed by enoyl-[acyl-carrier protein] reductase I: CEP68_10160. Alternatively: Dodecanoyl-[acyl-carrier protein] + NADP+ <=> trans-Dodec-2-enoyl-[acp] + NADPH + H+ (R04725, EC 1.3.1.10). Catalysed by enoyl-[acyl-carrier protein] reductase I: CEP68_10160.
(21) Dodecanoyl-[acyl-carrier protein] + Malonyl-[acyl-carrier protein] <=> 3-Oxotetradecanoyl-[acp]. Dodecanoyl-[acyl-carrier protein] + Malonyl-[acyl-carrier protein] <=> 3-Oxotetradecanoyl-[acp] + CO2 + Acyl-carrier protein (R04726, EC 2.3.1.179, 2.3.1.41). Catalysed by 3-oxoacyl-[acyl-carrier-protein] synthase I: CEP68_06500; 3-oxoacyl-[acyl-carrier-protein] synthase II: fabF.
(22) 3-Oxotetradecanoyl-[acp] <=> (3R)-3-Hydroxytetradecanoyl-[acyl-carrier protein]. (3R)-3-Hydroxytetradecanoyl-[acyl-carrier protein] + NADP+ <=> 3-Oxotetradecanoyl-[acp] + NADPH + H+ (R04566, EC 1.1.1.100). Catalysed by 3-oxoacyl-[acyl-carrier protein] reductase: CEP68_03020, CEP68_06060, fabG.
(23) (3R)-3-Hydroxytetradecanoyl-[acyl-carrier protein] <=> trans-Tetradec-2-enoyl-[acp]. (3R)-3-Hydroxytetradecanoyl-[acyl-carrier protein] <=> trans-Tetradec-2-enoyl-[acp] + H2O (R04568, EC 4.2.1.59). Catalysed by 3-hydroxyacyl-[acyl-carrier protein] dehydratase / trans-2-decenoyl-[acyl-carrier protein] isomerase: CEP68_06505; 3-hydroxyacyl-[acyl-carrier-protein] dehydratase: fabZ.
(24) trans-Tetradec-2-enoyl-[acp] <=> Tetradecanoyl-[acp]. Tetradecanoyl-[acp] + NAD+ <=> trans-Tetradec-2-enoyl-[acp] + NADH + H+ (R04966, EC 1.3.1.9). Catalysed by enoyl-[acyl-carrier protein] reductase I: CEP68_10160. Alternatively: Tetradecanoyl-[acp] + NADP+ <=> trans-Tetradec-2-enoyl-[acp] + NADPH + H+ (R04967, EC 1.3.1.10). Catalysed by enoyl-[acyl-carrier protein] reductase I: CEP68_10160.
(25) Tetradecanoyl-[acp] + Malonyl-[acyl-carrier protein] <=> 3-Oxohexadecanoyl-[acp]. Tetradecanoyl-[acp] + Malonyl-[acyl-carrier protein] <=> 3-Oxohexadecanoyl-[acp] + CO2 + Acyl-carrier protein (R04968, EC 2.3.1.179, 2.3.1.41). Catalysed by 3-oxoacyl-[acyl-carrier-protein] synthase I: CEP68_06500; 3-oxoacyl-[acyl-carrier-protein] synthase II: fabF.
(26) 3-Oxohexadecanoyl-[acp] <=> (3R)-3-Hydroxypalmitoyl-[acyl-carrier protein]. (3R)-3-Hydroxypalmitoyl-[acyl-carrier protein] + NADP+ <=> 3-Oxohexadecanoyl-[acp] + NADPH + H+ (R04543, EC 1.1.1.100). Catalysed by 3-oxoacyl-[acyl-carrier protein] reductase: CEP68_03020, CEP68_06060, fabG.
(27) (3R)-3-Hydroxypalmitoyl-[acyl-carrier protein] <=> trans-Hexadec-2-enoyl-[acp]. (3R)-3-Hydroxypalmitoyl-[acyl-carrier protein] <=> trans-Hexadec-2-enoyl-[acp] + H2O (R04544, EC 4.2.1.59). Catalysed by 3-hydroxyacyl-[acyl-carrier protein] dehydratase / trans-2-decenoyl-[acyl-carrier protein] isomerase: CEP68_06505; 3-hydroxyacyl-[acyl-carrier-protein] dehydratase: fabZ.
(28) trans-Hexadec-2-enoyl-[acp] <=> Hexadecanoyl-[acp]. Hexadecanoyl-[acp] + NAD+ <=> trans-Hexadec-2-enoyl-[acp] + NADH + H+ (R04969, EC 1.3.1.9). Catalysed by enoyl-[acyl-carrier protein] reductase I: CEP68_10160. Alternatively: Hexadecanoyl-[acp] + NADP+ <=> trans-Hexadec-2-enoyl-[acp] + NADPH + H+ (R04970, EC 1.3.1.10). Catalysed by enoyl-[acyl-carrier protein] reductase I: CEP68_10160.

beta-Oxidation (module M00087, complete in this genome):
(1) Palmitoyl-CoA <=> trans-Hexadec-2-enoyl-CoA. Palmitoyl-CoA + FAD <=> trans-Hexadec-2-enoyl-CoA + FADH2 (R01279, EC 1.3.8.7, 1.3.8.8). Catalysed by acyl-CoA dehydrogenase: CEP68_05020, CEP68_15790; long-chain-acyl-CoA dehydrogenase: CEP68_11765.
(2) trans-Hexadec-2-enoyl-CoA <=> (S)-3-Hydroxyhexadecanoyl-CoA. (S)-3-Hydroxyhexadecanoyl-CoA <=> trans-Hexadec-2-enoyl-CoA + H2O (R04738, EC 4.2.1.17). Catalysed by 3-hydroxyacyl-CoA dehydrogenase / enoyl-CoA hydratase / 3-hydroxybutyryl-CoA epimerase: CEP68_06740.
(3) (S)-3-Hydroxyhexadecanoyl-CoA <=> 3-Oxopalmitoyl-CoA. (S)-3-Hydroxyhexadecanoyl-CoA + NAD+ <=> 3-Oxopalmitoyl-CoA + NADH + H+ (R04737, EC 1.1.1.35). Catalysed by 3-hydroxyacyl-CoA dehydrogenase / enoyl-CoA hydratase / 3-hydroxybutyryl-CoA epimerase: CEP68_06740; 3-hydroxyacyl-CoA dehydrogenase: CEP68_04500.
(4) 3-Oxopalmitoyl-CoA <=> Tetradecanoyl-CoA + Acetyl-CoA. Reaction R03991. No gene is listed for this step.
(5) Tetradecanoyl-CoA <=> trans-Tetradec-2-enoyl-CoA. Tetradecanoyl-CoA + FAD <=> trans-Tetradec-2-enoyl-CoA + FADH2 (R03990, EC 1.3.8.7, 1.3.8.8). Catalysed by acyl-CoA dehydrogenase: CEP68_05020, CEP68_15790; long-chain-acyl-CoA dehydrogenase: CEP68_11765.
(6) trans-Tetradec-2-enoyl-CoA <=> (S)-3-Hydroxytetradecanoyl-CoA. (S)-3-Hydroxytetradecanoyl-CoA <=> trans-Tetradec-2-enoyl-CoA + H2O (R04740, EC 4.2.1.17). Catalysed by 3-hydroxyacyl-CoA dehydrogenase / enoyl-CoA hydratase / 3-hydroxybutyryl-CoA epimerase: CEP68_06740.
(7) (S)-3-Hydroxytetradecanoyl-CoA <=> 3-Oxotetradecanoyl-CoA. (S)-3-Hydroxytetradecanoyl-CoA + NAD+ <=> 3-Oxotetradecanoyl-CoA + NADH (R04739, EC 1.1.1.35). Catalysed by 3-hydroxyacyl-CoA dehydrogenase / enoyl-CoA hydratase / 3-hydroxybutyryl-CoA epimerase: CEP68_06740; 3-hydroxyacyl-CoA dehydrogenase: CEP68_04500.
(8) 3-Oxotetradecanoyl-CoA <=> Lauroyl-CoA + Acetyl-CoA. Reaction R03858. No gene is listed for this step.
(9) Lauroyl-CoA <=> 2-trans-Dodecenoyl-CoA. Lauroyl-CoA + FAD <=> 2-trans-Dodecenoyl-CoA + FADH2 (R03857, EC 1.3.8.7, 1.3.8.8). Catalysed by acyl-CoA dehydrogenase: CEP68_05020, CEP68_15790; long-chain-acyl-CoA dehydrogenase: CEP68_11765.
(10) 2-trans-Dodecenoyl-CoA <=> (S)-3-Hydroxydodecanoyl-CoA. (S)-3-Hydroxydodecanoyl-CoA <=> 2-trans-Dodecenoyl-CoA + H2O (R04170, EC 4.2.1.17). Catalysed by 3-hydroxyacyl-CoA dehydrogenase / enoyl-CoA hydratase / 3-hydroxybutyryl-CoA epimerase: CEP68_06740.
(11) (S)-3-Hydroxydodecanoyl-CoA <=> 3-Oxododecanoyl-CoA. (S)-3-Hydroxydodecanoyl-CoA + NAD+ <=> 3-Oxododecanoyl-CoA + NADH + H+ (R04741, EC 1.1.1.35). Catalysed by 3-hydroxyacyl-CoA dehydrogenase / enoyl-CoA hydratase / 3-hydroxybutyryl-CoA epimerase: CEP68_06740; 3-hydroxyacyl-CoA dehydrogenase: CEP68_04500.
(12) 3-Oxododecanoyl-CoA <=> Decanoyl-CoA + Acetyl-CoA. Reaction R04742. No gene is listed for this step.
(13) Decanoyl-CoA <=> trans-Dec-2-enoyl-CoA. Decanoyl-CoA + FAD <=> trans-Dec-2-enoyl-CoA + FADH2 (R04754, EC 1.3.8.7, 1.3.8.8). Catalysed by acyl-CoA dehydrogenase: CEP68_05020, CEP68_15790; long-chain-acyl-CoA dehydrogenase: CEP68_11765.
(14) trans-Dec-2-enoyl-CoA <=> (S)-Hydroxydecanoyl-CoA. (S)-Hydroxydecanoyl-CoA <=> trans-Dec-2-enoyl-CoA + H2O (R04744, EC 4.2.1.17). Catalysed by 3-hydroxyacyl-CoA dehydrogenase / enoyl-CoA hydratase / 3-hydroxybutyryl-CoA epimerase: CEP68_06740.
(15) (S)-Hydroxydecanoyl-CoA <=> 3-Oxodecanoyl-CoA. (S)-Hydroxydecanoyl-CoA + NAD+ <=> 3-Oxodecanoyl-CoA + NADH + H+ (R04743, EC 1.1.1.35). Catalysed by 3-hydroxyacyl-CoA dehydrogenase: CEP68_04500.
(16) 3-Oxodecanoyl-CoA <=> Octanoyl-CoA + Acetyl-CoA. Reaction R03778. No gene is listed for this step.
(17) Octanoyl-CoA <=> trans-Oct-2-enoyl-CoA. Octanoyl-CoA + FAD <=> trans-Oct-2-enoyl-CoA + FADH2 (R03777, EC 1.3.8.7, 1.3.8.8). Catalysed by acyl-CoA dehydrogenase: CEP68_05020, CEP68_15790; long-chain-acyl-CoA dehydrogenase: CEP68_11765.
(18) trans-Oct-2-enoyl-CoA <=> (S)-3-Hydroxyoctanoyl-CoA. (S)-3-Hydroxyoctanoyl-CoA <=> trans-Oct-2-enoyl-CoA + H2O (R04746, EC 4.2.1.17). Catalysed by 3-hydroxyacyl-CoA dehydrogenase / enoyl-CoA hydratase / 3-hydroxybutyryl-CoA epimerase: CEP68_06740.
(19) (S)-3-Hydroxyoctanoyl-CoA <=> 3-Oxooctanoyl-CoA. (S)-3-Hydroxyoctanoyl-CoA + NAD+ <=> 3-Oxooctanoyl-CoA + NADH + H+ (R04745, EC 1.1.1.35). Catalysed by 3-hydroxyacyl-CoA dehydrogenase / enoyl-CoA hydratase / 3-hydroxybutyryl-CoA epimerase: CEP68_06740; 3-hydroxyacyl-CoA dehydrogenase: CEP68_04500.
(20) 3-Oxooctanoyl-CoA <=> Hexanoyl-CoA + Acetyl-CoA. Reaction R04747. No gene is listed for this step.
(21) Hexanoyl-CoA <=> trans-Hex-2-enoyl-CoA. Hexanoyl-CoA + FAD <=> trans-Hex-2-enoyl-CoA + FADH2 (R04751, EC 1.3.8.7, 1.3.8.8). Catalysed by acyl-CoA dehydrogenase: CEP68_05020, CEP68_15790; long-chain-acyl-CoA dehydrogenase: CEP68_11765.
(22) trans-Hex-2-enoyl-CoA <=> (S)-Hydroxyhexanoyl-CoA. (S)-Hydroxyhexanoyl-CoA <=> trans-Hex-2-enoyl-CoA + H2O (R04749, EC 4.2.1.17). Catalysed by 3-hydroxyacyl-CoA dehydrogenase / enoyl-CoA hydratase / 3-hydroxybutyryl-CoA epimerase: CEP68_06740.
(23) (S)-Hydroxyhexanoyl-CoA <=> 3-Oxohexanoyl-CoA. (S)-Hydroxyhexanoyl-CoA + NAD+ <=> 3-Oxohexanoyl-CoA + NADH + H+ (R04748, EC 1.1.1.35). Catalysed by 3-hydroxyacyl-CoA dehydrogenase / enoyl-CoA hydratase / 3-hydroxybutyryl-CoA epimerase: CEP68_06740; 3-hydroxyacyl-CoA dehydrogenase: CEP68_04500.
(24) 3-Oxohexanoyl-CoA <=> Butanoyl-CoA + Acetyl-CoA. Acetyl-CoA + Butanoyl-CoA <=> CoA + 3-Oxohexanoyl-CoA (R01177, EC 2.3.1.9). Catalysed by acetyl-CoA C-acetyltransferase: CEP68_04390, CEP68_04435, CEP68_04455, CEP68_05370, CEP68_06735, CEP68_09190, CEP68_09915.
(25) Butanoyl-CoA <=> Crotonoyl-CoA. Butanoyl-CoA + FAD <=> FADH2 + Crotonoyl-CoA (R01175, EC 1.3.8.7). Catalysed by acyl-CoA dehydrogenase: CEP68_05020, CEP68_15790.
(26) Crotonoyl-CoA <=> (S)-3-Hydroxybutanoyl-CoA. (S)-3-Hydroxybutanoyl-CoA <=> Crotonoyl-CoA + H2O (R03026, EC 4.2.1.17). Catalysed by 3-hydroxyacyl-CoA dehydrogenase / enoyl-CoA hydratase / 3-hydroxybutyryl-CoA epimerase: CEP68_06740.
(27) (S)-3-Hydroxybutanoyl-CoA <=> Acetoacetyl-CoA. (S)-3-Hydroxybutanoyl-CoA + NAD+ <=> Acetoacetyl-CoA + NADH + H+ (R01975, EC 1.1.1.35). Catalysed by 3-hydroxyacyl-CoA dehydrogenase / enoyl-CoA hydratase / 3-hydroxybutyryl-CoA epimerase: CEP68_06740; 3-hydroxyacyl-CoA dehydrogenase: CEP68_04500.
(28) Acetoacetyl-CoA <=> Acetyl-CoA. 2 Acetyl-CoA <=> CoA + Acetoacetyl-CoA (R00238, EC 2.3.1.9). Catalysed by acetyl-CoA C-acetyltransferase: CEP68_04390, CEP68_04435, CEP68_04455, CEP68_05370, CEP68_06735, CEP68_09190, CEP68_09915.

Citrate cycle (TCA cycle, Krebs cycle) (module M00009, complete in this genome):
(1) Acetyl-CoA + Oxaloacetate <=> Citrate. Citrate + CoA <=> Acetyl-CoA + H2O + Oxaloacetate (R00351, EC 2.3.3.1). Catalysed by citrate synthase: gltA (CEP68_00225).
(2) Citrate <=> Isocitrate. Citrate <=> cis-Aconitate + H2O (R01325, EC 4.2.1.3). Catalysed by aconitate hydratase: acnA (CEP68_06895). Then: Isocitrate <=> cis-Aconitate + H2O (R01900, EC 4.2.1.3). Catalysed by aconitate hydratase: acnA. Alternatively: Citrate <=> Isocitrate (R01324, EC 4.2.1.3). Catalysed by aconitate hydratase: acnA.
(3) Isocitrate <=> 2-Oxoglutarate. Isocitrate + NADP+ <=> Oxalosuccinate + NADPH + H+ (R01899, EC 1.1.1.42). Catalysed by isocitrate dehydrogenase: CEP68_08150. Then: Oxalosuccinate <=> 2-Oxoglutarate + CO2 (R00268, EC 1.1.1.42). Catalysed by isocitrate dehydrogenase: CEP68_08150. Alternatively: Isocitrate + NADP+ <=> 2-Oxoglutarate + CO2 + NADPH + H+ (R00267, EC 1.1.1.42). Catalysed by isocitrate dehydrogenase: CEP68_08150.
(4) 2-Oxoglutarate + Enzyme N6-(lipoyl)lysine => [Dihydrolipoyllysine-residue succinyltransferase] S-succinyldihydrolipoyllysine. 2-Oxoglutarate + Thiamin diphosphate <=> 3-Carboxy-1-hydroxypropyl-ThPP + CO2 (R00621, EC 1.2.4.2). Catalysed by 2-oxoglutarate dehydrogenase E1 component: sucA (CEP68_09700). Then: 3-Carboxy-1-hydroxypropyl-ThPP + Enzyme N6-(lipoyl)lysine <=> [Dihydrolipoyllysine-residue succinyltransferase] S-succinyldihydrolipoyllysine + Thiamin diphosphate (R03316, EC 1.2.4.2). Catalysed by 2-oxoglutarate dehydrogenase E1 component: sucA. Alternatively: 2-Oxoglutarate + Enzyme N6-(lipoyl)lysine <=> [Dihydrolipoyllysine-residue succinyltransferase] S-succinyldihydrolipoyllysine + CO2 (R01700, EC 1.2.4.2). Catalysed by 2-oxoglutarate dehydrogenase E1 component: sucA.
(5) [Dihydrolipoyllysine-residue succinyltransferase] S-succinyldihydrolipoyllysine => Succinyl-CoA + Enzyme N6-(dihydrolipoyl)lysine. Succinyl-CoA + Enzyme N6-(dihydrolipoyl)lysine <=> CoA + [Dihydrolipoyllysine-residue succinyltransferase] S-succinyldihydrolipoyllysine (R02570, EC 2.3.1.61). Catalysed by 2-oxoglutarate dehydrogenase E2 component (dihydrolipoamide succinyltransferase): CEP68_09705.
(6) Enzyme N6-(dihydrolipoyl)lysine <=> Enzyme N6-(lipoyl)lysine. Enzyme N6-(dihydrolipoyl)lysine + NAD+ <=> Enzyme N6-(lipoyl)lysine + NADH + H+ (R07618, EC 1.8.1.4). Catalysed by dihydrolipoyl dehydrogenase: lpdA (CEP68_05960), lpdA (CEP68_07275), lpdA (CEP68_07945), lpdA (CEP68_16230).
(7) Succinyl-CoA <=> Succinate. ATP + Succinate + CoA <=> ADP + Orthophosphate + Succinyl-CoA (R00405, EC 6.2.1.5). Catalysed by succinyl-CoA synthetase alpha subunit: CEP68_09695; succinyl-CoA synthetase beta subunit: CEP68_09690. Alternatively: Succinyl-CoA + Acetate <=> Acetyl-CoA + Succinate (R10343, EC 2.8.3.18). Catalysed by succinyl-CoA:acetate CoA-transferase: CEP68_01815.
(8) Succinate <=> Fumarate. Quinone + Succinate <=> Hydroquinone + Fumarate (R02164, EC 1.3.5.1). Catalysed by succinate dehydrogenase flavoprotein subunit: CEP68_08195; succinate dehydrogenase iron-sulfur subunit: CEP68_08200; succinate dehydrogenase cytochrome b subunit: sdhC (CEP68_08185); succinate dehydrogenase membrane anchor subunit: sdhD (CEP68_08190).
(9) Fumarate <=> (S)-Malate. (S)-Malate <=> Fumarate + H2O (R01082, EC 4.2.1.2). Catalysed by fumarate hydratase, class II: fumC (CEP68_16300).
(10) (S)-Malate <=> Oxaloacetate. (S)-Malate + NAD+ <=> Oxaloacetate + NADH + H+ (R00342, EC 1.1.1.37). Catalysed by malate dehydrogenase: mdh (CEP68_06805).

Tetrahydrofolate biosynthesis, GTP => THF (module M00126, complete in this genome):
(1) GTP <=> Formamidopyrimidine nucleoside triphosphate. GTP + H2O <=> Formamidopyrimidine nucleoside triphosphate (R00428, EC 3.5.4.16). Catalysed by GTP cyclohydrolase IA: folE (CEP68_10500), folE (CEP68_13470).
(2) Formamidopyrimidine nucleoside triphosphate <=> 2,5-Diaminopyrimidine nucleoside triphosphate. Formamidopyrimidine nucleoside triphosphate + H2O <=> 2,5-Diaminopyrimidine nucleoside triphosphate + Formate (R05046, EC 3.5.4.16). Catalysed by GTP cyclohydrolase IA: folE.
(3) 2,5-Diaminopyrimidine nucleoside triphosphate <=> 2,5-Diamino-6-(5'-triphosphoryl-3',4'-trihydroxy-2'-oxopentyl)-amino-4-oxopyrimidine (R05048, EC 3.5.4.16). Catalysed by GTP cyclohydrolase IA: folE.
(4) 2,5-Diamino-6-(5'-triphosphoryl-3',4'-trihydroxy-2'-oxopentyl)-amino-4-oxopyrimidine <=> 7,8-Dihydroneopterin 3'-triphosphate. 7,8-Dihydroneopterin 3'-triphosphate + H2O <=> 2,5-Diamino-6-(5'-triphosphoryl-3',4'-trihydroxy-2'-oxopentyl)-amino-4-oxopyrimidine (R04639, EC 3.5.4.16). Catalysed by GTP cyclohydrolase IA: folE.
(5) 7,8-Dihydroneopterin 3'-triphosphate <=> Dihydroneopterin phosphate. Reaction R04638. No gene is listed for this step.
(6) Dihydroneopterin phosphate <=> 7,8-Dihydroneopterin. Reaction R04621. No gene is listed for this step.
- Alternative to steps 5-6: 7,8-Dihydroneopterin 3'-triphosphate <=> 7,8-Dihydroneopterin. 7,8-Dihydroneopterin 3'-triphosphate + 3 H2O <=> 7,8-Dihydroneopterin + 3 Orthophosphate (R04620, EC 3.1.3.1). Catalysed by alkaline phosphatase D: CEP68_03935, CEP68_12655.
(7) 7,8-Dihydroneopterin <=> 6-(Hydroxymethyl)-7,8-dihydropterin. 7,8-Dihydroneopterin <=> Glycolaldehyde + 6-(Hydroxymethyl)-7,8-dihydropterin (R03504, EC 4.1.2.25). Catalysed by 7,8-dihydroneopterin aldolase/epimerase/oxygenase: folB (CEP68_12465).
(8) 6-(Hydroxymethyl)-7,8-dihydropterin <=> 6-Hydroxymethyl-7,8-dihydropterin diphosphate. ATP + 6-(Hydroxymethyl)-7,8-dihydropterin <=> AMP + 6-Hydroxymethyl-7,8-dihydropterin diphosphate (R03503, EC 2.7.6.3). Catalysed by 2-amino-4-hydroxy-6-hydroxymethyldihydropteridine diphosphokinase: folK (CEP68_16570).
(9) From the product of step 7: 6-(Hydroxymethyl)-7,8-dihydropterin <=> Dihydropteroate. 6-(Hydroxymethyl)-7,8-dihydropterin + 4-Aminobenzoate <=> Dihydropteroate + H2O (R03066, EC 2.5.1.15). Catalysed by dihydropteroate synthase: folP (CEP68_11225).
(10) From the product of step 8: 6-Hydroxymethyl-7,8-dihydropterin diphosphate <=> Dihydropteroate. 6-Hydroxymethyl-7,8-dihydropterin diphosphate + 4-Aminobenzoate <=> Diphosphate + Dihydropteroate (R03067, EC 2.5.1.15). Catalysed by dihydropteroate synthase: folP.
(11) Dihydropteroate <=> Dihydrofolate. ATP + Dihydropteroate + L-Glutamate <=> ADP + Orthophosphate + Dihydrofolate (R02237, EC 6.3.2.12, 6.3.2.17). Catalysed by dihydrofolate synthase / folylpolyglutamate synthase: CEP68_05525.
(12) Dihydrofolate <=> Tetrahydrofolate. Tetrahydrofolate + NAD+ <=> Dihydrofolate + NADH + H+ (R00936, EC 1.5.1.3). Catalysed by dihydrofolate reductase: CEP68_16340. Alternatively: Tetrahydrofolate + NADP+ <=> Dihydrofolate + NADPH + H+ (R00939, EC 1.5.1.3). Catalysed by dihydrofolate reductase: CEP68_16340.

De novo purine biosynthesis, PRPP + glutamine => IMP (module M00048, complete in this genome):
(1) 5-Phospho-alpha-D-ribose 1-diphosphate + L-Glutamine <=> 5-Phosphoribosylamine. 5-Phosphoribosylamine + Diphosphate + L-Glutamate <=> L-Glutamine + 5-Phospho-alpha-D-ribose 1-diphosphate + H2O (R01072, EC 2.4.2.14). Catalysed by amidophosphoribosyltransferase: CEP68_01475.
(2) 5-Phosphoribosylamine <=> 5'-Phosphoribosylglycinamide. ATP + 5-Phosphoribosylamine + Glycine <=> ADP + Orthophosphate + 5'-Phosphoribosylglycinamide (R04144, EC 6.3.4.13). Catalysed by phosphoribosylamine---glycine ligase: CEP68_13360.
(3) 5'-Phosphoribosylglycinamide <=> 5'-Phosphoribosyl-N-formylglycinamide. 10-Formyltetrahydrofolate + 5'-Phosphoribosylglycinamide <=> Tetrahydrofolate + 5'-Phosphoribosyl-N-formylglycinamide (R04325, EC 2.1.2.2). Catalysed by phosphoribosylglycinamide formyltransferase 1: CEP68_14440. Alternatively: Formate + ATP + 5'-Phosphoribosylglycinamide <=> ADP + Orthophosphate + 5'-Phosphoribosyl-N-formylglycinamide (R06974, EC 6.3.1.21). Catalysed by phosphoribosylglycinamide formyltransferase 2: CEP68_03980.
(4) 5'-Phosphoribosyl-N-formylglycinamide <=> 2-(Formamido)-N1-(5'-phosphoribosyl)acetamidine. ATP + 5'-Phosphoribosyl-N-formylglycinamide + L-Glutamine + H2O <=> ADP + Orthophosphate + 2-(Formamido)-N1-(5'-phosphoribosyl)acetamidine + L-Glutamate (R04463, EC 6.3.5.3). Catalysed by phosphoribosylformylglycinamidine synthase subunit PurS: CEP68_03870; phosphoribosylformylglycinamidine synthase subunit PurQ / glutaminase: CEP68_03885; phosphoribosylformylglycinamidine synthase subunit PurL: CEP68_03910.
(5) 2-(Formamido)-N1-(5'-phosphoribosyl)acetamidine <=> Aminoimidazole ribotide. ATP + 2-(Formamido)-N1-(5'-phosphoribosyl)acetamidine <=> ADP + Orthophosphate + Aminoimidazole ribotide (R04208, EC 6.3.3.1). Catalysed by phosphoribosylformylglycinamidine cyclo-ligase: CEP68_14450.
(6) Aminoimidazole ribotide <=> 5-Carboxyamino-1-(5-phospho-D-ribosyl)imidazole. ATP + Aminoimidazole ribotide + HCO3- <=> ADP + Orthophosphate + 5-Carboxyamino-1-(5-phospho-D-ribosyl)imidazole (R07404, EC 6.3.4.18). Catalysed by 5-(carboxyamino)imidazole ribonucleotide synthase: CEP68_13685.
(7) 5-Carboxyamino-1-(5-phospho-D-ribosyl)imidazole <=> 1-(5-Phospho-D-ribosyl)-5-amino-4-imidazolecarboxylate (R07405, EC 5.4.99.18). Catalysed by 5-(carboxyamino)imidazole ribonucleotide mutase: purE (CEP68_13680).
(8) 1-(5-Phospho-D-ribosyl)-5-amino-4-imidazolecarboxylate <=> 1-(5'-Phosphoribosyl)-5-amino-4-(N-succinocarboxamide)-imidazole. ATP + 1-(5-Phospho-D-ribosyl)-5-amino-4-imidazolecarboxylate + L-Aspartate <=> ADP + Orthophosphate + 1-(5'-Phosphoribosyl)-5-amino-4-(N-succinocarboxamide)-imidazole (R04591, EC 6.3.2.6). Catalysed by phosphoribosylaminoimidazole-succinocarboxamide synthase: CEP68_03865.
(9) 1-(5'-Phosphoribosyl)-5-amino-4-(N-succinocarboxamide)-imidazole <=> 1-(5'-Phosphoribosyl)-5-amino-4-imidazolecarboxamide. 1-(5'-Phosphoribosyl)-5-amino-4-(N-succinocarboxamide)-imidazole <=> Fumarate + 1-(5'-Phosphoribosyl)-5-amino-4-imidazolecarboxamide (R04559, EC 4.3.2.2). Catalysed by adenylosuccinate lyase: CEP68_03845.
(10) 1-(5'-Phosphoribosyl)-5-amino-4-imidazolecarboxamide <=> 1-(5'-Phosphoribosyl)-5-formamido-4-imidazolecarboxamide. 10-Formyltetrahydrofolate + 1-(5'-Phosphoribosyl)-5-amino-4-imidazolecarboxamide <=> Tetrahydrofolate + 1-(5'-Phosphoribosyl)-5-formamido-4-imidazolecarboxamide (R04560, EC 2.1.2.3). Catalysed by phosphoribosylaminoimidazolecarboxamide formyltransferase / IMP cyclohydrolase: purH (CEP68_07910).
(11) 1-(5'-Phosphoribosyl)-5-formamido-4-imidazolecarboxamide <=> IMP. IMP + H2O <=> 1-(5'-Phosphoribosyl)-5-formamido-4-imidazolecarboxamide (R01127, EC 3.5.4.10). Catalysed by phosphoribosylaminoimidazolecarboxamide formyltransferase / IMP cyclohydrolase: purH.

Histidine biosynthesis, PRPP => histidine (module M00026, complete in this genome):
(1) 5-Phospho-alpha-D-ribose 1-diphosphate <=> 1-(5-Phospho-D-ribosyl)-ATP. 1-(5-Phospho-D-ribosyl)-ATP + Diphosphate <=> ATP + 5-Phospho-alpha-D-ribose 1-diphosphate (R01071, EC 2.4.2.17). Catalysed by ATP phosphoribosyltransferase: CEP68_04695.
(2) 1-(5-Phospho-D-ribosyl)-ATP <=> Phosphoribosyl-AMP. 1-(5-Phospho-D-ribosyl)-ATP + H2O <=> Phosphoribosyl-AMP + Diphosphate (R04035, EC 3.6.1.31). Catalysed by phosphoribosyl-AMP cyclohydrolase / phosphoribosyl-ATP pyrophosphohydrolase: CEP68_04725.
(3) Phosphoribosyl-AMP <=> 5-(5-Phospho-D-ribosylaminoformimino)-1-(5-phosphoribosyl)-imidazole-4-carboxamide. Phosphoribosyl-AMP + H2O <=> 5-(5-Phospho-D-ribosylaminoformimino)-1-(5-phosphoribosyl)-imidazole-4-carboxamide (R04037, EC 3.5.4.19). Catalysed by phosphoribosyl-AMP cyclohydrolase / phosphoribosyl-ATP pyrophosphohydrolase: CEP68_04725.
(4) 5-(5-Phospho-D-ribosylaminoformimino)-1-(5-phosphoribosyl)-imidazole-4-carboxamide <=> N-(5'-Phospho-D-1'-ribulosylformimino)-5-amino-1-(5''-phospho-D-ribosyl)-4-imidazolecarboxamide (R04640, EC 5.3.1.16). Catalysed by phosphoribosylformimino-5-aminoimidazole carboxamide ribotide isomerase: hisA (CEP68_04715).
(5) N-(5'-Phospho-D-1'-ribulosylformimino)-5-amino-1-(5''-phospho-D-ribosyl)-4-imidazolecarboxamide <=> D-erythro-1-(Imidazol-4-yl)glycerol 3-phosphate. N-(5'-Phospho-D-1'-ribulosylformimino)-5-amino-1-(5''-phospho-D-ribosyl)-4-imidazolecarboxamide + L-Glutamine <=> D-erythro-1-(Imidazol-4-yl)glycerol 3-phosphate + 1-(5'-Phosphoribosyl)-5-amino-4-imidazolecarboxamide + L-Glutamate (R04558, EC 4.3.2.10). Catalysed by imidazole glycerol-phosphate synthase subunit HisF: CEP68_04720; imidazole glycerol-phosphate synthase subunit HisH: CEP68_04710.
(6) D-erythro-1-(Imidazol-4-yl)glycerol 3-phosphate <=> 3-(Imidazol-4-yl)-2-oxopropyl phosphate. D-erythro-1-(Imidazol-4-yl)glycerol 3-phosphate <=> 3-(Imidazol-4-yl)-2-oxopropyl phosphate + H2O (R03457, EC 4.2.1.19). Catalysed by imidazoleglycerol-phosphate dehydratase / histidinol-phosphatase: CEP68_04705.
(7) 3-(Imidazol-4-yl)-2-oxopropyl phosphate <=> L-Histidinol phosphate. L-Histidinol phosphate + 2-Oxoglutarate <=> 3-(Imidazol-4-yl)-2-oxopropyl phosphate + L-Glutamate (R03243, EC 2.6.1.9). Catalysed by histidinol-phosphate aminotransferase: CEP68_05675.
(8) L-Histidinol phosphate <=> L-Histidinol. L-Histidinol phosphate + H2O <=> L-Histidinol + Orthophosphate (R03013, EC 3.1.3.15). Catalysed by imidazoleglycerol-phosphate dehydratase / histidinol-phosphatase: CEP68_04705.
(9) L-Histidinol <=> L-Histidinal. L-Histidinol + NAD+ <=> L-Histidinal + NADH + H+ (R03012, EC 1.1.1.23). Catalysed by histidinol dehydrogenase: hisD (CEP68_04700).
(10) L-Histidinal <=> L-Histidine. L-Histidinal + H2O + NAD+ <=> L-Histidine + NADH + H+ (R01163, EC 1.1.1.23). Catalysed by histidinol dehydrogenase: hisD.

Lysine biosynthesis, succinyl-DAP pathway, aspartate => lysine (module M00016, complete in this genome):
(1) L-Aspartate <=> 4-Phospho-L-aspartate. ATP + L-Aspartate <=> ADP + 4-Phospho-L-aspartate (R00480, EC 2.7.2.4). Catalysed by aspartate kinase: CEP68_09755.
(2) 4-Phospho-L-aspartate <=> L-Aspartate 4-semialdehyde. L-Aspartate 4-semialdehyde + Orthophosphate + NADP+ <=> 4-Phospho-L-aspartate + NADPH + H+ (R02291, EC 1.2.1.11). Catalysed by aspartate-semialdehyde dehydrogenase: CEP68_06495, CEP68_06820.
(3) L-Aspartate 4-semialdehyde <=> (2S,4S)-4-Hydroxy-2,3,4,5-tetrahydrodipicolinate. L-Aspartate 4-semialdehyde + Pyruvate <=> (2S,4S)-4-Hydroxy-2,3,4,5-tetrahydrodipicolinate + H2O (R10147, EC 4.3.3.7). Catalysed by 4-hydroxy-tetrahydrodipicolinate synthase: CEP68_16550.
